One subsystem of KBase model GCF_000011545.1, a genome-scale metabolic model of Burkholderia pseudomallei K96243: 12 reactions and 9 genes.
The model file names no subsystems; reactions are grouped by the subsystem or pathway that their identifiers have in BiGG, VMH, KEGG or MetaCyc, so a group may be only a fragment of its pathway.

reaction | equation | compartment | EC | gene rule | PMID
dimethyallyl diphosphate:NADP+ oxidoreductase | NADPH + H+ + 1-Hydroxy-2-methyl-2-butenyl 4-diphosphate → H2O + NADP + DMAPP | cytosol | 1.17.1.2 | BPSS2168 and BPSL0919 | -
Dimethylallyl-diphosphate:isopentenyl-diphosphate | Isopentenyldiphosphate + DMAPP → PPi + H+ + Geranyldiphosphate | cytosol | 2.5.1.1 | BPSL3006 and BPSS1763 | -
Geranyl-diphosphate:isopentenyl-diphosphate geranyltrans-transferase | Isopentenyldiphosphate + Geranyldiphosphate → PPi + H+ + Farnesyldiphosphate | cytosol | 2.5.1.10 | BPSS1763 and BPSL3006 | -
trans,trans-Farnesyl-diphosphate:isopentenyl-diphosphate farnesyltranstransferase | Isopentenyldiphosphate + Farnesyldiphosphate → PPi + H+ + Geranylgeranyl diphosphate | cytosol | 2.5.1.29 | BPSL3006 | -
Undecaprenyl diphosphate synthase | 8 Isopentenyldiphosphate + Farnesyldiphosphate ⇌ 8 PPi + 8 H+ + Bactoprenyl diphosphate | cytosol | 2.5.1.31 | BPSL2155 | -
1-Deoxy-D-xylulose-5-phosphate isomeroreductase | NADP + 2-C-methyl-D-erythritol4-phosphate ⇌ NADPH + H+ + 1-deoxy-D-xylulose5-phosphate | cytosol | 1.1.1.267 | BPSL2153 | -
1-hydroxy-2-methyl-2-(E)-butenyl 4-diphosphate reductase (dmpp) | NADH + H+ + 1-Hydroxy-2-methyl-2-butenyl 4-diphosphate → H2O + NAD + DMAPP | cytosol | 1.17.1.2 | BPSS2168 and BPSL0919 | -
isopentenyl-diphosphate:NAD+ oxidoreductase | NADH + H+ + 1-Hydroxy-2-methyl-2-butenyl 4-diphosphate → H2O + NAD + Isopentenyldiphosphate | cytosol | 1.17.1.2 | BPSS2168 and BPSL0919 | -
CTP: 2-C-Methyl-D-erythritol 4-phosphate cytidylyltransferase | CTP + 2-C-methyl-D-erythritol4-phosphate ⇌ PPi + 4--cytidine5-diphospho-2-C-methyl-D-erythritol | cytosol | 2.7.7.60 | BPSL2099 | -
ATP:4-(Cytidine 5'-diphospho)-2-C-methyl-D-erythritol 2-phosphotransferase | ATP + 4--cytidine5-diphospho-2-C-methyl-D-erythritol ⇌ ADP + H+ + 2-phospho-4--cytidine5-diphospho-2-C-methyl-D-erythritol | cytosol | 2.7.1.148 | BPSL0523 | -
2-Phospho-4-(cytidine 5'-diphospho)-2-C-methyl-D-erythritol CMP-lyase (cyclizing) | 2-phospho-4--cytidine5-diphospho-2-C-methyl-D-erythritol ⇌ CMP + 2-C-methyl-D-erythritol2-4-cyclodiphosphate | cytosol | 4.6.1.12 | BPSL2098 | -
isopentenyl-diphosphate:NAD(P)+ oxidoreductase | NADPH + H+ + 1-Hydroxy-2-methyl-2-butenyl 4-diphosphate → H2O + NADP + Isopentenyldiphosphate | cytosol | 1.17.1.2 | BPSS2168 and BPSL0919 | -

Genes: BPSS2168, BPSL0919, BPSL3006, BPSL2153, BPSL2098, BPSL0523, BPSL2099, BPSS1763, BPSL2155

Subsystem: Terpenoid backbone biosynthesis